Organism: Saccharomyces cerevisiae
Category: Metabolic

## Steps
1. Hydrogen Ion + Glycerone phosphate + NADPH => NADP + Glycerol 3-phosphate
2. (2E)-Hexadecenoyl-CoA + Glycerol 3-phosphate => Coenzyme A + 1-palmitoylglycerol 3-phosphate; enzyme: Glycerol-3-phosphate O-acyltransferase (GPT2, SCT1)
3. Palmityl-CoA + 1-palmitoylglycerol 3-phosphate => Coenzyme A + PA(15:0/15:0); enzyme: oleoyl-CoA: lysophosphatidate acyltransferase (LOA1, ALE1, TGL4, SLC1, TGL5)
4. Transport: PA(15:0/15:0) [Mitochondrial Outer Membrane] => PA(15:0/15:0) [Inner Membrane]; transporter: Ups1/Mdm35p heterodimer (UPS1, MDM35)
5. Transport: PA(15:0/15:0) [Endoplasmic Reticulum] => PA(15:0/15:0) [Mitochondrial Outer Membrane]; transporter: ERMES COMPLEX (MMM1, MDM12, MDM10, MDM34)
6. Cytidine triphosphate + Hydrogen Ion + PA(15:0/15:0) => CDP-DG(15:0/15:0) + Pyrophosphate; enzyme: Phosphatidate cytidylyltransferase (CDS1, TAM41); EC 2.7.7.41
7. CDP-DG(15:0/15:0) + Glycerol 3-phosphate => Cytidine monophosphate + PGP(15:0/15:0) + Hydrogen Ion; enzyme: CDP-diacylglycerol--glycerol-3-phosphate 3-phosphatidyltransferase (PGS1); EC 2.7.8.5
8. Water + PGP(15:0/15:0) => PG(15:0/15:0) + Phosphate; enzyme: Phosphatidylglycerophosphatase GEP4, mitochondrial (GEP4); EC 3.1.3.27
9. PG(15:0/15:0) + CDP-DG(18:1(11Z)/20:1(13Z)) => Cytidine monophosphate + Hydrogen Ion + CL(15:0/15:0/18:1(11Z)/20:1(13Z)); enzyme: Cardiolipin synthase (CMP-forming) (CRD1); EC 2.7.8.41
10. CL(15:0/15:0/18:1(11Z)/20:1(13Z)) => CL(15:0/15:0/18:1(11Z)/20:1(13Z)) (the change is not specified)
11. CL(15:0/15:0/18:1(11Z)/20:1(13Z)) => 1-MLCL(0:0/16:0/16:0/16:0); enzyme: lipase Cldp1 (CENPK1137D_3078)
12. 1-MLCL(0:0/16:0/16:0/16:0) => 2-MLCL(16:0/16:0/16:0/0:0)
13. 2-MLCL(16:0/16:0/16:0/0:0) => 2-MLCL(16:0/16:0/16:0/0:0) (the change is not specified)
14. 2-MLCL(16:0/16:0/16:0/0:0) => CL(15:0/15:0/18:1(11Z)/20:1(13Z)); enzyme: transacylase Taz1p (CENPK1137D_1833)

## Proteins
Glycerol-3-phosphate O-acyltransferase 2 (GPT2, P36148); Glycerol-3-phosphate O-acyltransferase 1 (SCT1, P32784); acyl-CoA:lyso-phospholipid acyltransferase (ALE1, Q08548); Probable 1-acyl-sn-glycerol-3-phosphate acyltransferase (SLC1, P33333); Lipase 4 (TGL4, P36165); Lysophosphatidic acid:oleoyl-CoA acyltransferase 1 (LOA1, Q06508); Lipase 5 (TGL5, Q12043); CDP-diacylglycerol--glycerol-3-phosphate 3-phosphatidyltransferase (PGS1, P25578); Phosphatidate cytidylyltransferase, mitochondrial (TAM41, P53230); Phosphatidylglycerophosphatase GEP4, mitochondrial (GEP4, P38812); Protein UPS1, mitochondrial (UPS1, Q05776); Mitochondrial distribution and morphology protein 34 (MDM34, P53083); Phosphatidate cytidylyltransferase (CDS1, P38221); Mitochondrial distribution and morphology protein 35 (MDM35, O60200); Maintenance of mitochondrial morphology protein 1 (MMM1, P41800); Mitochondrial distribution and morphology protein 10 (MDM10, P18409); Mitochondrial distribution and morphology protein 12 (MDM12, Q92328); Cardiolipin synthase (CMP-forming) (CRD1, Q07560); lipase Cldp1 (CENPK1137D_3078, N1P9W4); transacylase Taz1p (CENPK1137D_1833, N1NWI7)

## Metabolites
(2E)-Hexadecenoyl-CoA; 1-MLCL(0:0/16:0/16:0/16:0); 1-palmitoylglycerol 3-phosphate; 2-MLCL(16:0/16:0/16:0/0:0); CDP-DG(15:0/15:0); CDP-DG(18:1(11Z)/20:1(13Z)); CL(15:0/15:0/18:1(11Z)/20:1(13Z)); Coenzyme A; Cytidine monophosphate; Cytidine triphosphate; Glycerol 3-phosphate; Glycerone phosphate; Hydrogen Ion; NADP; NADPH; PA(15:0/15:0); PG(15:0/15:0); PGP(15:0/15:0); Palmityl-CoA; Phosphate; Pyrophosphate; Water

## Summary
The biosynthesis of cardiolipin (CL) begins in the endoplasmic reticulum. Glycerone phosphate interacts with an NADPH resulting in the release of NADP and glycerol 3-phosphate. Glycerol 3-phosphate reacts with glycerol-3-phosphate O-acyltransferase resulting in the release of 1-acyl-sn-glycerol 3-phosphate (lysophosphatidic acid or LysoPA). The resulting compound reacts with an acyl-CoA via lysophosphatidate acyltransferase, resulting in the release of a phosphatidic acid (PA or 1,2-diacyl-sn-glycerol 3-phosphate). Phosphatidic acid is transported to the mitochondrial outer membrane. Once in, it gets transported into the mitochondrial inner membrane. The phosphatidic acid reacts with cytidine triphosphate through a phosphatidate cytidyltransferase resulting in the release of a CDP-diacylglycerol (CDP-DG). The resulting compound reacts with a glycerol 3-phosphate through a CDP-diacylglycerol-glycerol-3-phosphate 3-phosphatidyltransferase resulting in the release of cytidine monophosphate and phosphatidylglycerophosphate (PGP). PGP reacts with phosphatidylglycerophosphatase GEP4 resulting in the release of phosphatidylglycerol (PG). PG reacts with a CDP-DG through a cardiolipin synthase resulting in the release of CL and cytidine monophosphate. Cardiolipin remodelling begins with the removal of an acyl chain to form 1-monolysocardiolipin (1-MLCL) via the lipase Cld1p. This is followed by the enzyme Taz1p transferring an acyl chain from a phospholipid (e.g. phosphatidylcholine) to reform cardiolipin.

Pathway: Cardiolipin Biosynthesis CL(15:0/15:0/18:1(11Z)/20:1(13Z)) (SMP0010604, PW011462)